Organism: Anaerobiospirillum succiniciproducens DSM 6400
Category: Metabolic
Propagated by homology from PW000813

## Summary
Asparagine is an amino acid used in protein synthesis, specifically the biosynthesis of glycoproteins. In E.coli, L-asparagine can be synthesized from L-aspartic acid by either utilizing asparagine synthetase B with L-glutamine or ammonia. Both reactions are driven by ATP however the reaction with ammonia utilizes both asparagine synthetase B and aspartate-ammonia ligase.

Pathway: Asparagine Biosynthesis (PW405105)